# Ethylbenzene degradation - Pseudomonas putida S16
KEGG pathway ppt00642
Organism: Pseudomonas putida S16 (Prokaryotes > Bacteria > other Gammaproteobacteria > Pseudomonas)
Projected from a reference pathway through KEGG orthologs, so not all of it need apply to this organism.
Class: Metabolism > Xenobiotics biodegradation and metabolism

Reactions:
  Ethylbenzene => Styrene. Ethylbenzene <=> Styrene + 2 H+ (R05424, EC 1.14.12.12). Catalysed by naphthalene 1,2-dioxygenase ferredoxin component: PPS_2607.
  Ethylbenzene => (S)-1-Phenylethanol. Ethylbenzene + Oxygen + NADH + H+ <=> (S)-1-Phenylethanol + NAD+ + H2O (R05425, EC 1.14.12.12). Catalysed by naphthalene 1,2-dioxygenase ferredoxin component: PPS_2607.
  Acetophenone => 2-Hydroxyacetophenone. 2 Acetophenone + Oxygen <=> 2 2-Hydroxyacetophenone (R05427, EC 1.14.12.12). Catalysed by naphthalene 1,2-dioxygenase ferredoxin component: PPS_2607.
  Benzoylacetyl-CoA => Acetyl-CoA + Benzoyl-CoA. Benzoylacetyl-CoA + CoA <=> Benzoyl-CoA + Acetyl-CoA (R05506, EC 2.3.1.16). Catalysed by acetyl-CoA acyltransferase: PPS_1700.
  (S)-1-Phenylethanol => Acetophenone. (S)-1-Phenylethanol + Oxygen + NADH + H+ <=> Acetophenone + NAD+ + 2 H2O (R05426, EC 1.14.12.12). Catalysed by naphthalene 1,2-dioxygenase ferredoxin component: PPS_2607.

Compounds on the reference map, across all species:
Acetyl-CoA; Propanoate; Benzoyl-CoA; 2-Hydroxy-2,4-pentadienoate; cis-1,2-Dihydro-3-ethylcatechol; 3-Ethylcatechol; Styrene; Ethylbenzene; Acetophenone; 3-Oxo-3-phenylpropanoate; Benzoylacetyl-CoA; 2-Hydroxy-6-oxo-octa-2,4-dienoate; 2-Hydroxyacetophenone; (S)-1-Phenylethanol

Related pathways:
  Benzoate degradation; Pyruvate metabolism; Propanoate metabolism; Styrene degradation
